# De Novo Triacylglycerol Biosynthesis TG(18:1(9Z)/20:3(5Z,8Z,11Z)/20:3(8Z,11Z,14Z)) (SMP0075276, PW076292)

Organism: Bos taurus
Category: Metabolic

## Summary
A triglyceride (TG, triacylglycerol, TAG, or triacylglyceride) is an ester derived from glycerol and three fatty acids. Triglycerides are the main constituents of body fat in humans and other animals, as well as vegetable fat. They are also present in the blood to enable the bidirectional transference of adipose fat and blood glucose from the liver, and are a major component of human skin oils (Wikipedia). De novo biosynthesis of triglycerides is also known as the phosphatidic acid pathway, and it is mainly associated with the liver and adipose tissue. All membrane-localized enzymes are coloured dark green in the image. First, dihydroxyacetone phosphate (or glycerone phosphate) from glycolysis is used by the cytosolic enzyme glycerol-3-phosphate dehydrogenase [NAD(+)] to synthesize sn-glycerol 3-phosphate. Second, the mitochondrial outer membrane enzyme glycerol-3-phosphate acyltransferase esterifies an acyl-group to the sn-1 position of sn-glycerol 3-phosphate to form 1-acyl-sn-glycerol 3-phosphate (lysophosphatidic acid or LPA). The next three steps are localized to the endoplasmic reticulum membrane. The enzyme 1-acyl-sn-glycerol-3-phosphate acyltransferase converts LPA into phosphatidic acid (1,2-diacyl-sn-glycerol 3-phosphate) by esterifying an acyl-group to the sn-2 position of the glycerol backbone. Next, magnesium-dependent phosphatidate phosphatase catalyzes the conversion of phosphatidic acid into diacylglycerol. Last, the enzyme diacylglycerol O-acyltransferase synthesizes triacylglycerol from diacylglycerol and a fatty acyl-CoA.

## Reactions
1. NADH + Dihydroxyacetone phosphate + Hydrogen Ion => NAD + Glycerol 3-phosphate; catalysed by Glycerol-3-phosphate dehydrogenase [NAD(+)], cytoplasmic (GPD1)
2. Oleoyl-CoA + Glycerol 3-phosphate => Coenzyme A + LPA(18:1(9Z)/0:0); catalysed by Dihydroxyacetone phosphate acyltransferase (GNPAT)
3. Transport: LPA(18:1(9Z)/0:0) [Mitochondrial Outer Membrane] => LPA(18:1(9Z)/0:0) [Endoplasmic Reticulum Membrane]
4. LPA(18:1(9Z)/0:0) + Meadoyl-CoA => Coenzyme A + PA(18:1(9Z)/20:3(5Z,8Z,11Z)); catalysed by 1-acyl-sn-glycerol-3-phosphate acyltransferase alpha (AGPAT1)
5. PA(18:1(9Z)/20:3(5Z,8Z,11Z)) + Water => DG(18:1(9Z)/20:3(5Z,8Z,11Z)/0:0) + Phosphate; catalysed by Lipin 1 (LPIN1)
6. DG(18:1(9Z)/20:3(5Z,8Z,11Z)/0:0) + Dihomo-gamma-Linolenoyl-CoA => Coenzyme A + TG(18:1(9Z)/20:3(5Z,8Z,11Z)/20:3(8Z,11Z,14Z)); catalysed by Diacylglycerol O-acyltransferase 1 (DGAT1)

## Linked pathways
Glycolysis via Dihydroxyacetone phosphate

## Proteins
Glycerol-3-phosphate dehydrogenase [NAD(+)], cytoplasmic (GPD1, Q5EA88); Dihydroxyacetone phosphate acyltransferase (GNPAT, A4IF87); Lipin 1 (LPIN1, E1BPE8); Diacylglycerol O-acyltransferase 1 (DGAT1, Q8MK44); 1-acyl-sn-glycerol-3-phosphate acyltransferase alpha (AGPAT1, Q95JH2)

## Metabolites
Coenzyme A; DG(18:1(9Z)/20:3(5Z,8Z,11Z)/0:0); Dihomo-gamma-Linolenoyl-CoA; Dihydroxyacetone phosphate; Glycerol 3-phosphate; Hydrogen Ion; LPA(18:1(9Z)/0:0); Meadoyl-CoA; NAD; NADH; Oleoyl-CoA; PA(18:1(9Z)/20:3(5Z,8Z,11Z)); Phosphate; TG(18:1(9Z)/20:3(5Z,8Z,11Z)/20:3(8Z,11Z,14Z)); Water